One subsystem of Automatically generated from KEGG database (eljungqvist/eciGEL), a genome-scale metabolic model of an organism or community that the file does not name: 28 reactions and 15 genes.

reaction | equation | compartment | EC | gene rule | PMID
NAD+ phosphohydrolase | H2O + NAD+ => AMP + 2 H+ + Nicotinamide D-ribonucleotide | cytosol | 3.6.1.9, 3.6.1.22 | IB49_10460 | -
ATP:nicotinamide-nucleotide adenylyltransferase | ATP + H+ + Nicotinamide D-ribonucleotide => NAD+ + Diphosphate | cytosol | 2.7.7.1, 2.7.7.18 | IB49_04475 | -
nicotinamide-D-ribonucleotide amidohydrolase | H2O + Nicotinamide D-ribonucleotide => Ammonia + H+ + Nicotinate D-ribonucleotide | cytosol | 3.5.1.42 | IB49_16705 | -
ATP:nicotinamide-nucleotide adenylyltransferase | ATP + H+ + Nicotinate D-ribonucleotide => Diphosphate + Deamino-NAD+ | cytosol | 2.7.7.1, 2.7.7.18 | IB49_04475 | -
deamido-NAD+:ammonia ligase (AMP-forming) | ATP + Ammonia + Deamino-NAD+ => NAD+ + Diphosphate + AMP | cytosol | 6.3.1.5, 6.3.5.1 | IB49_04840 | -
Deamino-NAD+ nucleotidohydrolase | H2O + Deamino-NAD+ => AMP + 2 H+ + Nicotinate D-ribonucleotide | cytosol | 3.6.1.9, 3.6.1.22 | IB49_10460 | -
nicotinate D-ribonucleotide phosphohydrolase | H2O + Nicotinate D-ribonucleotide => Orthophosphate + Nicotinate D-ribonucleoside | cytosol | 3.1.3.5, 3.1.3.- | IB49_08200 | -
Nicotinate D-ribonucleoside:orthophosphate ribosyltransferase | Orthophosphate + Nicotinate D-ribonucleoside => H+ + Nicotinate + alpha-D-Ribose 1-phosphate | cytosol | 2.4.2.1 | IB49_03365 | -
nicotinate:NADP+ 6-oxidoreductase (hydroxylating) | H2O + NADP+ + Nicotinate => NADPH + H+ + 6-Hydroxynicotinate | cytosol | 1.17.1.5 | IB49_12410 | -
nicotinate:NADP+ 6-oxidoreductase (hydroxylating) (reversible) | NADPH + H+ + 6-Hydroxynicotinate => H2O + NADP+ + Nicotinate | cytosol | 1.17.1.5 | IB49_12410 | -
5-phospho-alpha-D-ribose 1-diphosphate:nicotinate ligase (ADP, diphosphate-forming) | H2O + ATP + 5-Phospho-alpha-D-ribose 1-diphosphate + Nicotinate => ADP + Orthophosphate + Diphosphate + Nicotinate D-ribonucleotide | cytosol | 6.3.4.21 | IB49_01105 | -
Nicotinate-nucleotide:pyrophosphate phosphoribosyltransferase (carboxylating) | CO2 + Diphosphate + Nicotinate D-ribonucleotide => 2 H+ + 5-Phospho-alpha-D-ribose 1-diphosphate + Quinolinate | cytosol | 2.4.2.19 | IB49_04860 | -
Nicotinate-nucleotide:pyrophosphate phosphoribosyltransferase (carboxylating) (reversible) | 2 H+ + 5-Phospho-alpha-D-ribose 1-diphosphate + Quinolinate => CO2 + Diphosphate + Nicotinate D-ribonucleotide | cytosol | 2.4.2.19 | IB49_04860 | -
Nicotinate D-ribonucleoside:orthophosphate ribosyltransferase (reversible) | H+ + Nicotinate + alpha-D-Ribose 1-phosphate => Orthophosphate + Nicotinate D-ribonucleoside | cytosol | 2.4.2.1 | IB49_03365 | -
Nicotinate D-ribonucleoside:orthophosphate ribosyltransferase | Orthophosphate + Nicotinate D-ribonucleoside => H+ + Nicotinate + alpha-D-Ribose 1-phosphate | cytosol | 2.4.2.1 | IB49_18245 | -
Nicotinate D-ribonucleoside:orthophosphate ribosyltransferase (reversible) | H+ + Nicotinate + alpha-D-Ribose 1-phosphate => Orthophosphate + Nicotinate D-ribonucleoside | cytosol | 2.4.2.1 | IB49_18245 | -
ATP:nicotinamide-nucleotide adenylyltransferase (reversible) | Diphosphate + Deamino-NAD+ => ATP + H+ + Nicotinate D-ribonucleotide | cytosol | 2.7.7.1, 2.7.7.18 | IB49_04475 | -
nicotinamide ribonucleotide phosphohydrolase | H2O + Nicotinamide D-ribonucleotide => Orthophosphate + Nicotinamide-beta-riboside | cytosol | 3.1.3.5, 3.1.3.- | IB49_08200 | -
N-Ribosylnicotinamide:orthophosphate ribosyltransferase | Orthophosphate + Nicotinamide-beta-riboside => H+ + Nicotinamide + alpha-D-Ribose 1-phosphate | cytosol | 2.4.2.1 | IB49_03365 | -
N-Ribosylnicotinamide:orthophosphate ribosyltransferase | Orthophosphate + Nicotinamide-beta-riboside => H+ + Nicotinamide + alpha-D-Ribose 1-phosphate | cytosol | 2.4.2.1 | IB49_18245 | -
nicotinamide ribonucleotide phosphohydrolase (reversible) | Orthophosphate + Nicotinamide-beta-riboside => H2O + Nicotinamide D-ribonucleotide | cytosol | 3.1.3.5, 3.1.3.- | IB49_08200 | -
ATP:NAD+ 2´-phosphotransferase | ATP + NAD+ => NADP+ + ADP + H+ | cytosol | - | IB49_05820 | -
ATP:NAD+ 2´-phosphotransferase | ATP + NAD+ => NADP+ + ADP + H+ | cytosol | - | IB49_14470 | -
ATP:nicotinamide-nucleotide adenylyltransferase (reversible) | NAD+ + Diphosphate => ATP + H+ + Nicotinamide D-ribonucleotide | cytosol | 2.7.7.1, 2.7.7.18 | IB49_04475 | -
L-aspartate:oxygen oxidoreductase | Oxygen + L-Aspartate => Hydrogen peroxide + H+ + Iminoaspartate | cytosol | 1.4.3.16 | IB49_04865 | -
glycerone phosphate:iminosuccinate alkyltransferase (cyclizing) | Glycerone phosphate + Iminoaspartate => 2 H2O + Orthophosphate + Quinolinate | cytosol | 2.5.1.72 | IB49_04855 | -
(S)-2-hydroxymethylglutarate:NAD+ oxidoreductase | NADH + H+ + 2-Formylglutarate => NAD+ + (S)-2-(Hydroxymethyl)glutarate | cytosol | 1.1.1.291 | IB49_17995 | -
(S)-2-hydroxymethylglutarate:NAD+ oxidoreductase (reversible) | NAD+ + (S)-2-(Hydroxymethyl)glutarate => NADH + H+ + 2-Formylglutarate | cytosol | 1.1.1.291 | IB49_17995 | -

Genes: IB49_10460, IB49_05820, IB49_14470, IB49_04475, IB49_04840, IB49_04865, IB49_12410, IB49_01105, IB49_03365, IB49_18245, IB49_16705, IB49_08200, IB49_04860, IB49_04855, IB49_17995

Subsystem: Nicotinate and nicotinamide metabolism